AGORA2 Gracilibacter sp BRH c7a: Vitamin B2 metabolism
Organism: Gracilibacter sp BRH c7a
11 reactions and 8 genes.
Reactions are grouped by the subsystem they have in other AGORA2 strains.

1. 3,4-Dihydroxy-2-butanone-4-phosphate synthase (DB4PS), EC 4.1.99.12
   D-ribulose 5-phosphate(2-) => 3,4-dihydroxy-2-butanone 4-phosphate + Formate + H+  (cytoplasm)
   Genes: Gracilibacter_sp_BRH_c7a.RAST.CDS.2154 and Gracilibacter_sp_BRH_c7a.RAST.CDS.2154

2. riboflavin synthase (RBFSa), EC 2.5.1.9
   4-(1-D-Ribitylamino)-5-aminouracil + 3,4-dihydroxy-2-butanone 4-phosphate => 6,7-Dimethyl-8-(1-D-ribityl)lumazine + 2 H2O + phosphate  (cytoplasm)
   Genes: Gracilibacter_sp_BRH_c7a.RAST.CDS.2155

3. riboflavin synthase (RBFSb), EC 2.5.1.9
   2 6,7-Dimethyl-8-(1-D-ribityl)lumazine => 4-(1-D-Ribitylamino)-5-aminouracil + Riboflavin  (cytoplasm)
   Genes: Gracilibacter_sp_BRH_c7a.RAST.CDS.2153

4. Riboflavin Kinase (RBFK), EC 2.7.1.26
   ATP + Riboflavin => ADP + FMN + H+  (cytoplasm)
   Genes: Gracilibacter_sp_BRH_c7a.RAST.CDS.438 and Gracilibacter_sp_BRH_c7a.RAST.CDS.438

5. FMN Adenylyltransferase (FMNAT), EC 2.7.7.2
   ATP + FMN + H+ => FAD + Diphosphate  (cytoplasm)
   Genes: Gracilibacter_sp_BRH_c7a.RAST.CDS.438 and Gracilibacter_sp_BRH_c7a.RAST.CDS.438

6. GTP cyclohydrolase II (GTPCII), EC 3.5.4.25
   GTP + 3 H2O => 2,5-Diamino-6-hydroxy-4-(5-phosphoribosylamino)-pyrimidine + Formate + 2 H+ + Diphosphate  (cytoplasm)
   Genes: Gracilibacter_sp_BRH_c7a.RAST.CDS.2154

7. diaminohydroxyphosphoribosylaminopyrimidine deaminase (DHPPDA), EC 3.5.4.26
   2,5-Diamino-6-hydroxy-4-(5-phosphoribosylamino)-pyrimidine + H2O + H+ => 5-Amino-6-(5-phosphoribosylamino)uracil + Ammonium  (cytoplasm)
   Genes: Gracilibacter_sp_BRH_c7a.RAST.CDS.2152 and Gracilibacter_sp_BRH_c7a.RAST.CDS.2152

8. 5-amino-6-(5-phosphoribosylamino)uracil reductase (APRAUR), EC 1.1.1.193
   5-Amino-6-(5-phosphoribosylamino)uracil + H+ + NADPH => 5-Amino-6-(5-phosphoribitylamino)uracil + NADP+  (cytoplasm)
   Genes: Gracilibacter_sp_BRH_c7a.RAST.CDS.2152

9. pyrimidine phosphatase (PMDPHT), EC 3.1.3.-
   5-Amino-6-(5-phosphoribitylamino)uracil + H2O => 4-(1-D-Ribitylamino)-5-aminouracil + phosphate  (cytoplasm)

10. GTP diphosphokinase (GTPDPK), EC 2.7.6.5
   ATP + GTP => AMP + Guanosine 3-diphosphate 5-triphosphate + H+  (cytoplasm)
   Genes: Gracilibacter_sp_BRH_c7a.RAST.CDS.118 or Gracilibacter_sp_BRH_c7a.RAST.CDS.1481

11. 5-Nucleotidase (dTMP) (NTD5_a), EC 3.1.3.35, 3.1.3.5, 3.1.3.89
   H2O + NMN => phosphate + N-Ribosylnicotinamide  (cytoplasm)
   Genes: Gracilibacter_sp_BRH_c7a.RAST.CDS.3270

Genes: Gracilibacter_sp_BRH_c7a.RAST.CDS.2152, Gracilibacter_sp_BRH_c7a.RAST.CDS.2154, Gracilibacter_sp_BRH_c7a.RAST.CDS.438, Gracilibacter_sp_BRH_c7a.RAST.CDS.118, Gracilibacter_sp_BRH_c7a.RAST.CDS.1481, Gracilibacter_sp_BRH_c7a.RAST.CDS.3270, Gracilibacter_sp_BRH_c7a.RAST.CDS.2155, Gracilibacter_sp_BRH_c7a.RAST.CDS.2153